Metabolic pathways - Candidatus Bathyarchaeota archaeon BA2 (part 1 of 3)
KEGG pathway barb01100
Organism: Candidatus Bathyarchaeota archaeon BA2 (Prokaryotes > Archaea > Bathyarchaeota > unclassified Bathyarchaeota)
Genes are placed on KEGG's reference pathway by orthology. The organism may not use every step.
Only part of this genome's gene assignments is listed here.
Class: Pathway map

Tryptophan biosynthesis, chorismate => tryptophan (module M00023, complete in this genome):
(1) Chorismate <=> Anthranilate. Chorismate + Ammonia <=> Anthranilate + Pyruvate + H2O (R00985, EC 4.1.3.27). Catalysed by anthranilate synthase component I: trpE (AOA66_0467); anthranilate synthase component II: trpG (AOA66_0466). Alternatively: Chorismate + L-Glutamine <=> Anthranilate + Pyruvate + L-Glutamate (R00986, EC 4.1.3.27). Catalysed by anthranilate synthase component I: trpE; anthranilate synthase component II: trpG.
(2) Anthranilate <=> N-(5-Phospho-D-ribosyl)anthranilate. N-(5-Phospho-D-ribosyl)anthranilate + Diphosphate <=> Anthranilate + 5-Phospho-alpha-D-ribose 1-diphosphate (R01073, EC 2.4.2.18). Catalysed by anthranilate phosphoribosyltransferase: trpD (AOA66_0465).
(3) N-(5-Phospho-D-ribosyl)anthranilate <=> 1-(2-Carboxyphenylamino)-1-deoxy-D-ribulose 5-phosphate (R03509, EC 5.3.1.24). Catalysed by phosphoribosylanthranilate isomerase: trpF (AOA66_0463).
(4) 1-(2-Carboxyphenylamino)-1-deoxy-D-ribulose 5-phosphate <=> Indoleglycerol phosphate. 1-(2-Carboxyphenylamino)-1-deoxy-D-ribulose 5-phosphate <=> Indoleglycerol phosphate + CO2 + H2O (R03508, EC 4.1.1.48). Catalysed by indole-3-glycerol phosphate synthase: trpC (AOA66_0464).
(5) Indoleglycerol phosphate <=> L-Tryptophan. L-Serine + Indoleglycerol phosphate <=> L-Tryptophan + D-Glyceraldehyde 3-phosphate + H2O (R02722, EC 4.2.1.20). Catalysed by tryptophan synthase alpha chain: trpA (AOA66_0461); tryptophan synthase beta chain: trpB1_1 (AOA66_0462); tryptophan synthase beta chain: trpB1_2 (AOA66_0908).

De novo pyrimidine biosynthesis, glutamine (+ PRPP) => UMP (module M00051, complete in this genome):
(1) L-Glutamine <=> Carbamoyl phosphate. 2 ATP + L-Glutamine + HCO3- + H2O <=> 2 ADP + Orthophosphate + L-Glutamate + Carbamoyl phosphate (R00575, EC 6.3.5.5). Catalysed by carbamoyl-phosphate synthase large subunit: pycA (AOA66_0663); carbamoyl-phosphate synthase small subunit: guaAA (AOA66_0662).
(2) Carbamoyl phosphate <=> N-Carbamoyl-L-aspartate. Carbamoyl phosphate + L-Aspartate <=> Orthophosphate + N-Carbamoyl-L-aspartate (R01397, EC 2.1.3.2). Catalysed by aspartate carbamoyltransferase catalytic subunit: pyrB (AOA66_0949); aspartate carbamoyltransferase regulatory subunit: pyrI (AOA66_0950).
(3) N-Carbamoyl-L-aspartate <=> (S)-Dihydroorotate. (S)-Dihydroorotate + H2O <=> N-Carbamoyl-L-aspartate (R01993, EC 3.5.2.3). Catalysed by dihydroorotase: AOA66_1351.
(4) (S)-Dihydroorotate <=> Orotate. (S)-Dihydroorotate + NAD+ <=> Orotate + H+ + NADH (R01869, EC 1.3.1.14). Catalysed by dihydroorotate dehydrogenase electron transfer subunit: shyC_2 (AOA66_1657); dihydroorotate dehydrogenase (NAD+) catalytic subunit: AOA66_1659.
(5) Orotate + 5-Phospho-alpha-D-ribose 1-diphosphate <=> Orotidine 5'-phosphate. Orotidine 5'-phosphate + Diphosphate <=> Orotate + 5-Phospho-alpha-D-ribose 1-diphosphate (R01870, EC 2.4.2.10). Catalysed by orotate phosphoribosyltransferase: pyrE (AOA66_1622).
(6) Orotidine 5'-phosphate <=> UMP. Orotidine 5'-phosphate <=> UMP + CO2 (R00965, EC 4.1.1.23). Catalysed by orotidine-5'-phosphate decarboxylase: pyrF (AOA66_0012).

Thiamine biosynthesis, archaea, AIR (+ NAD+) => TMP/TPP (module M00896, complete in this genome):
(1) Glycine + NAD+ <=> ADP-5-ethyl-4-methylthiazole-2-carboxylate. NAD+ + Glycine + Hydrogen sulfide <=> Nicotinamide + ADP-5-ethyl-4-methylthiazole-2-carboxylate + 3 H2O (R12026, EC 2.4.2.59). Catalysed by sulfide-dependent adenosine diphosphate thiazole synthase: AOA66_0043.
(2) ADP-5-ethyl-4-methylthiazole-2-carboxylate <=> 2-(2-Carboxy-4-methylthiazol-5-yl)ethyl phosphate. Reaction R10711.
(3) New starting compound: Aminoimidazole ribotide <=> 4-Amino-2-methyl-5-(phosphooxymethyl)pyrimidine. Aminoimidazole ribotide + S-Adenosyl-L-methionine <=> 4-Amino-2-methyl-5-(phosphooxymethyl)pyrimidine + 5'-Deoxyadenosine + L-Methionine + Formate + CO (R03472, EC 4.1.99.17). Catalysed by phosphomethylpyrimidine synthase: AOA66_1211.
(4) 4-Amino-2-methyl-5-(phosphooxymethyl)pyrimidine <=> 4-Amino-5-hydroxymethyl-2-methylpyrimidine diphosphate. ATP + 4-Amino-2-methyl-5-(phosphooxymethyl)pyrimidine <=> ADP + 4-Amino-5-hydroxymethyl-2-methylpyrimidine diphosphate (R04509, EC 2.7.4.7). Catalysed by hydroxymethylpyrimidine kinase / phosphomethylpyrimidine kinase / thiamine-phosphate diphosphorylase: thiDN (AOA66_0398).
(5) 4-Amino-5-hydroxymethyl-2-methylpyrimidine diphosphate + 2-(2-Carboxy-4-methylthiazol-5-yl)ethyl phosphate <=> Thiamin monophosphate. 4-Amino-5-hydroxymethyl-2-methylpyrimidine diphosphate + 2-(2-Carboxy-4-methylthiazol-5-yl)ethyl phosphate <=> Thiamin monophosphate + Diphosphate + CO2 (R10712, EC 2.5.1.3). Catalysed by hydroxymethylpyrimidine kinase / phosphomethylpyrimidine kinase / thiamine-phosphate diphosphorylase: thiDN.
(6) Thiamin monophosphate <=> Thiamin diphosphate. ATP + Thiamin monophosphate <=> ADP + Thiamin diphosphate (R00617, EC 2.7.4.16). Catalysed by thiamine-monophosphate kinase: AOA66_0422.

Isoleucine biosynthesis, pyruvate => 2-oxobutanoate (module M00535, complete in this genome):
(1) Pyruvate <=> (R)-2-Methylmalate. Acetyl-CoA + Pyruvate + H2O <=> (R)-2-Methylmalate + CoA (R07399, EC 2.3.3.21). Catalysed by (R)-citramalate synthase: cimA (AOA66_1694).
(2) (R)-2-Methylmalate <=> 2-Methylmaleate. (R)-2-Methylmalate <=> 2-Methylmaleate + H2O (R03896, EC 4.2.1.35). Catalysed by 3-isopropylmalate/(R)-2-methylmalate dehydratase large subunit: leuC (AOA66_0678); 3-isopropylmalate/(R)-2-methylmalate dehydratase small subunit: leuD (AOA66_0679).
(3) 2-Methylmaleate <=> D-erythro-3-Methylmalate. 2-Methylmaleate + H2O <=> D-erythro-3-Methylmalate (R03898, EC 4.2.1.35). Catalysed by 3-isopropylmalate/(R)-2-methylmalate dehydratase large subunit: leuC; 3-isopropylmalate/(R)-2-methylmalate dehydratase small subunit: leuD.
(4) D-erythro-3-Methylmalate <=> 2-Oxobutanoate. 2-Oxobutanoate + CO2 + NADH + H+ <=> D-erythro-3-Methylmalate + NAD+ (R00994, EC 1.1.1.85). Catalysed by 3-isopropylmalate dehydrogenase: leuB_1 (AOA66_0536), leuB_2 (AOA66_0680).

Leucine biosynthesis, 2-oxoisovalerate => 2-oxoisocaproate (module M00432, complete in this genome):
(1) 3-Methyl-2-oxobutanoic acid + Acetyl-CoA <=> alpha-Isopropylmalate. alpha-Isopropylmalate + CoA <=> Acetyl-CoA + 3-Methyl-2-oxobutanoic acid + H2O (R01213, EC 2.3.3.13). Catalysed by 2-isopropylmalate synthase: leuA_2 (AOA66_0681).
(2) alpha-Isopropylmalate => (2R,3S)-3-Isopropylmalate. alpha-Isopropylmalate <=> 2-Isopropylmaleate + H2O (R03968, EC 4.2.1.33). Catalysed by 3-isopropylmalate/(R)-2-methylmalate dehydratase large subunit: leuC; 3-isopropylmalate/(R)-2-methylmalate dehydratase small subunit: leuD. Then: (2R,3S)-3-Isopropylmalate <=> 2-Isopropylmaleate + H2O (R04001, EC 4.2.1.33). Catalysed by 3-isopropylmalate/(R)-2-methylmalate dehydratase large subunit: leuC; 3-isopropylmalate/(R)-2-methylmalate dehydratase small subunit: leuD.
(3) (2R,3S)-3-Isopropylmalate <=> 4-Methyl-2-oxopentanoate. (2R,3S)-3-Isopropylmalate + NAD+ <=> (2S)-2-Isopropyl-3-oxosuccinate + NADH + H+ (R04426, EC 1.1.1.85). Catalysed by 3-isopropylmalate dehydrogenase: leuB_1, leuB_2. Then: 4-Methyl-2-oxopentanoate + CO2 <=> (2S)-2-Isopropyl-3-oxosuccinate (R01652). Non-enzymatic.

C10-C20 isoprenoid biosynthesis, bacteria (module M00364, complete in this genome):
(1) Dimethylallyl diphosphate + Isopentenyl diphosphate <=> Geranyl diphosphate. Dimethylallyl diphosphate + Isopentenyl diphosphate <=> Diphosphate + Geranyl diphosphate (R01658, EC 2.5.1.1). Catalysed by geranylgeranyl diphosphate synthase, type I: idsA_1 (AOA66_1066), gds (AOA66_1672); geranylgeranyl diphosphate synthase, type II: idsA_2 (AOA66_1674).
(2) Geranyl diphosphate + Isopentenyl diphosphate <=> trans,trans-Farnesyl diphosphate. Geranyl diphosphate + Isopentenyl diphosphate <=> Diphosphate + trans,trans-Farnesyl diphosphate (R02003, EC 2.5.1.10). Catalysed by geranylgeranyl diphosphate synthase, type I: idsA_1, gds; geranylgeranyl diphosphate synthase, type II: idsA_2.
(3) trans,trans-Farnesyl diphosphate + Isopentenyl diphosphate <=> Geranylgeranyl diphosphate. trans,trans-Farnesyl diphosphate + Isopentenyl diphosphate <=> Diphosphate + Geranylgeranyl diphosphate (R02061, EC 2.5.1.29). Catalysed by geranylgeranyl diphosphate synthase, type I: idsA_1, gds; geranylgeranyl diphosphate synthase, type II: idsA_2.

Acetyl-CoA pathway, CO2 => acetyl-CoA (module M00422, complete in this genome):
(1) CO2 <=> CO. CO + H2O + 2 Oxidized ferredoxin <=> CO2 + 2 Reduced ferredoxin + 2 H+ (R07157, EC 1.2.7.4). Catalysed by anaerobic carbon-monoxide dehydrogenase, CODH/ACS complex subunit alpha: cdhA2 (AOA66_1428); anaerobic carbon-monoxide dehydrogenase, CODH/ACS complex subunit epsilon: cdhB (AOA66_1429); anaerobic carbon-monoxide dehydrogenase iron sulfur subunit: mvhB_1 (AOA66_0230), mvhB_2 (AOA66_1499).
(2) CO <=> Acetyl-CoA. Acetyl-CoA + 5,6,7,8-Tetrahydromethanopterin <=> CoA + 5-Methyl-5,6,7,8-tetrahydromethanopterin + CO (R09096). Catalysed by acetyl-CoA decarbonylase/synthase, CODH/ACS complex subunit beta: cdhC2 (AOA66_1430); acetyl-CoA decarbonylase/synthase, CODH/ACS complex subunit delta: cdhD (AOA66_1431); acetyl-CoA decarbonylase/synthase, CODH/ACS complex subunit gamma: cdhE1 (AOA66_1432). Alternatively: Acetyl-CoA + Tetrahydrosarcinapterin <=> CoA + 5-Methyl-H4SPT + CO (R10219). Catalysed by acetyl-CoA decarbonylase/synthase, CODH/ACS complex subunit beta: cdhC2; acetyl-CoA decarbonylase/synthase, CODH/ACS complex subunit delta: cdhD; acetyl-CoA decarbonylase/synthase, CODH/ACS complex subunit gamma: cdhE1.

Pentose phosphate pathway, archaea, fructose-6P => ribose-5P (module M00580, complete in this genome):
(1) D-Fructose 6-phosphate <=> D-arabino-Hex-3-ulose 6-phosphate. D-arabino-Hex-3-ulose 6-phosphate <=> D-Fructose 6-phosphate (R05339, EC 5.3.1.27). Catalysed by 6-phospho-3-hexuloisomerase: phi (AOA66_0272); 3-hexulose-6-phosphate synthase / 6-phospho-3-hexuloisomerase: AOA66_0495.
(2) D-arabino-Hex-3-ulose 6-phosphate <=> D-Ribulose 5-phosphate. D-Ribulose 5-phosphate + Formaldehyde <=> D-arabino-Hex-3-ulose 6-phosphate (R05338, EC 4.1.2.43). Catalysed by bifunctional enzyme Fae/Hps: AOA66_1278; 3-hexulose-6-phosphate synthase / 6-phospho-3-hexuloisomerase: AOA66_0495.
(3) D-Ribulose 5-phosphate <=> D-Ribose 5-phosphate. D-Ribose 5-phosphate <=> D-Ribulose 5-phosphate (R01056, EC 5.3.1.6). Catalysed by ribose 5-phosphate isomerase A: rpiA (AOA66_0523).

Arginine biosynthesis, ornithine => arginine (module M00844, complete in this genome):
(1) Carbamoyl phosphate + L-Ornithine <=> L-Citrulline. Carbamoyl phosphate + L-Ornithine <=> Orthophosphate + L-Citrulline (R01398, EC 2.1.3.3). Catalysed by ornithine carbamoyltransferase: argF_1 (AOA66_0698).
(2) L-Citrulline + L-Aspartate <=> N-(L-Arginino)succinate. ATP + L-Citrulline + L-Aspartate <=> AMP + Diphosphate + N-(L-Arginino)succinate (R01954, EC 6.3.4.5). Catalysed by argininosuccinate synthase: AOA66_0659.
(3) N-(L-Arginino)succinate <=> L-Arginine + Fumarate. N-(L-Arginino)succinate <=> Fumarate + L-Arginine (R01086, EC 4.3.2.1). Catalysed by argininosuccinate lyase: fumC_2 (AOA66_0661).

GDP-Man biosynthesis, Fru-6P => GDP-Man (module M01000, complete in this genome):
(1) D-Fructose 6-phosphate <=> D-Mannose 6-phosphate. D-Mannose 6-phosphate <=> D-Fructose 6-phosphate (R00772, EC 5.3.1.8). Catalysed by glucose/mannose-6-phosphate isomerase: AOA66_0080.
(2) D-Mannose 6-phosphate <=> D-Mannose 1-phosphate (R01818, EC 5.4.2.8). Catalysed by phosphomannomutase / phosphoglucomutase: manB (AOA66_1496).
(3) D-Mannose 1-phosphate <=> GDP-mannose. GTP + D-Mannose 1-phosphate <=> Diphosphate + GDP-mannose (R00885, EC 2.7.7.13). Catalysed by mannose-1-phosphate guanylyltransferase: AOA66_1196.

UDP-ManNAcA biosynthesis, UDP-GlcNAc => UDP-ManNAcA (module M01014, complete in this genome):
(1) UDP-N-acetyl-alpha-D-glucosamine <=> UDP-N-acetyl-D-mannosamine (R00420, EC 5.1.3.14). Catalysed by UDP-N-acetylglucosamine 2-epimerase (non-hydrolysing): AOA66_0912, wecB (AOA66_0913).
(2) UDP-N-acetyl-D-mannosamine <=> UDP-N-acetyl-D-mannosaminouronate. UDP-N-acetyl-D-mannosamine + 2 NAD+ + H2O <=> UDP-N-acetyl-D-mannosaminouronate + 2 NADH + 2 H+ (R03317, EC 1.1.1.336). Catalysed by UDP-N-acetyl-D-mannosaminuronic acid dehydrogenase: wecC_1 (AOA66_0575), wecC_2 (AOA66_1378).

Valine/isoleucine biosynthesis, pyruvate => valine / 2-oxobutanoate => isoleucine (module M00019, partly present):
(1) Pyruvate <=> (S)-2-Acetolactate. (S)-2-Acetolactate + CO2 <=> 2 Pyruvate (R00226, EC 2.2.1.6). Catalysed by acetolactate synthase I/II/III large subunit: AOA66_1695; acetolactate synthase I/III small subunit: AOA66_1696.
(2) (S)-2-Acetolactate <=> 3-Hydroxy-3-methyl-2-oxobutanoic acid (R05071, EC 1.1.1.86). Catalysed by ketol-acid reductoisomerase: AOA66_1697.
(3) 3-Hydroxy-3-methyl-2-oxobutanoic acid => (R)-2,3-Dihydroxy-3-methylbutanoate. (R)-2,3-Dihydroxy-3-methylbutanoate + NADP+ <=> 3-Hydroxy-3-methyl-2-oxobutanoic acid + NADPH + H+ (R04440, EC 1.1.1.86). Catalysed by ketol-acid reductoisomerase: AOA66_1697.
Alternative to steps 2-3: (S)-2-Acetolactate => (R)-2,3-Dihydroxy-3-methylbutanoate. (R)-2,3-Dihydroxy-3-methylbutanoate + NADP+ <=> (S)-2-Acetolactate + NADPH + H+ (R04439, EC 1.1.1.86). Catalysed by ketol-acid reductoisomerase: AOA66_1697.
(4) (R)-2,3-Dihydroxy-3-methylbutanoate <=> 3-Methyl-2-oxobutanoic acid. (R)-2,3-Dihydroxy-3-methylbutanoate <=> 3-Methyl-2-oxobutanoic acid + H2O (R04441, EC 4.2.1.9). Catalysed by dihydroxy-acid dehydratase: AOA66_1693.
(5) 3-Methyl-2-oxobutanoic acid <=> L-Valine. Reaction R01214.
(6) New starting compound: 2-Oxobutanoate <=> (S)-2-Aceto-2-hydroxybutanoate. Pyruvate + 2-Oxobutanoate <=> (S)-2-Aceto-2-hydroxybutanoate + CO2 (R08648, EC 2.2.1.6). Catalysed by acetolactate synthase I/II/III large subunit: AOA66_1695; acetolactate synthase I/III small subunit: AOA66_1696.
(7) (S)-2-Aceto-2-hydroxybutanoate <=> (R)-3-Hydroxy-3-methyl-2-oxopentanoate (R05069, EC 1.1.1.86). Catalysed by ketol-acid reductoisomerase: AOA66_1697.
(8) (R)-3-Hydroxy-3-methyl-2-oxopentanoate => (R)-2,3-Dihydroxy-3-methylpentanoate. (R)-2,3-Dihydroxy-3-methylpentanoate + NADP+ <=> (R)-3-Hydroxy-3-methyl-2-oxopentanoate + NADPH + H+ (R05068, EC 1.1.1.86). Catalysed by ketol-acid reductoisomerase: AOA66_1697.
(9) (R)-2,3-Dihydroxy-3-methylpentanoate <=> (S)-3-Methyl-2-oxopentanoic acid. (R)-2,3-Dihydroxy-3-methylpentanoate <=> (S)-3-Methyl-2-oxopentanoic acid + H2O (R05070, EC 4.2.1.9). Catalysed by dihydroxy-acid dehydratase: AOA66_1693.
(10) (S)-3-Methyl-2-oxopentanoic acid <=> L-Isoleucine. Reaction R02199.

Histidine biosynthesis, PRPP => histidine (module M00026, partly present):
(1) 5-Phospho-alpha-D-ribose 1-diphosphate <=> 1-(5-Phospho-D-ribosyl)-ATP. 1-(5-Phospho-D-ribosyl)-ATP + Diphosphate <=> ATP + 5-Phospho-alpha-D-ribose 1-diphosphate (R01071, EC 2.4.2.17). Catalysed by ATP phosphoribosyltransferase: hisG (AOA66_0889).
(2) 1-(5-Phospho-D-ribosyl)-ATP <=> Phosphoribosyl-AMP. 1-(5-Phospho-D-ribosyl)-ATP + H2O <=> Phosphoribosyl-AMP + Diphosphate (R04035, EC 3.6.1.31). Catalysed by phosphoribosyl-AMP cyclohydrolase / phosphoribosyl-ATP pyrophosphohydrolase: hisI (AOA66_0882).
(3) Phosphoribosyl-AMP <=> 5-(5-Phospho-D-ribosylaminoformimino)-1-(5-phosphoribosyl)-imidazole-4-carboxamide. Phosphoribosyl-AMP + H2O <=> 5-(5-Phospho-D-ribosylaminoformimino)-1-(5-phosphoribosyl)-imidazole-4-carboxamide (R04037, EC 3.5.4.19). Catalysed by phosphoribosyl-AMP cyclohydrolase / phosphoribosyl-ATP pyrophosphohydrolase: hisI.
(4) 5-(5-Phospho-D-ribosylaminoformimino)-1-(5-phosphoribosyl)-imidazole-4-carboxamide <=> N-(5'-Phospho-D-1'-ribulosylformimino)-5-amino-1-(5''-phospho-D-ribosyl)-4-imidazolecarboxamide (R04640, EC 5.3.1.16). Catalysed by phosphoribosylformimino-5-aminoimidazole carboxamide ribotide isomerase: hisF_2 (AOA66_0884), hisF_3 (AOA66_0935).
(5) N-(5'-Phospho-D-1'-ribulosylformimino)-5-amino-1-(5''-phospho-D-ribosyl)-4-imidazolecarboxamide <=> D-erythro-1-(Imidazol-4-yl)glycerol 3-phosphate. N-(5'-Phospho-D-1'-ribulosylformimino)-5-amino-1-(5''-phospho-D-ribosyl)-4-imidazolecarboxamide + L-Glutamine <=> D-erythro-1-(Imidazol-4-yl)glycerol 3-phosphate + 1-(5'-Phosphoribosyl)-5-amino-4-imidazolecarboxamide + L-Glutamate (R04558, EC 4.3.2.10). Catalysed by imidazole glycerol-phosphate synthase subunit HisF: hisF_1 (AOA66_0883).
(6) D-erythro-1-(Imidazol-4-yl)glycerol 3-phosphate <=> 3-(Imidazol-4-yl)-2-oxopropyl phosphate. D-erythro-1-(Imidazol-4-yl)glycerol 3-phosphate <=> 3-(Imidazol-4-yl)-2-oxopropyl phosphate + H2O (R03457, EC 4.2.1.19). Catalysed by imidazoleglycerol-phosphate dehydratase: AOA66_0885.
(7) 3-(Imidazol-4-yl)-2-oxopropyl phosphate <=> L-Histidinol phosphate. L-Histidinol phosphate + 2-Oxoglutarate <=> 3-(Imidazol-4-yl)-2-oxopropyl phosphate + L-Glutamate (R03243, EC 2.6.1.9). Catalysed by histidinol-phosphate aminotransferase: aspC_2 (AOA66_0887).
(8) L-Histidinol phosphate <=> L-Histidinol. Reaction R03013.
(9) L-Histidinol <=> L-Histidinal. L-Histidinol + NAD+ <=> L-Histidinal + NADH + H+ (R03012, EC 1.1.1.23). Catalysed by histidinol dehydrogenase: AOA66_0888.
(10) L-Histidinal <=> L-Histidine. L-Histidinal + H2O + NAD+ <=> L-Histidine + NADH + H+ (R01163, EC 1.1.1.23). Catalysed by histidinol dehydrogenase: AOA66_0888.

Methanogenesis, acetate => methane (module M00357, partly present):
(1) Acetate <=> Acetyl phosphate. Reaction R00315.
(2) Acetyl phosphate <=> Acetyl-CoA. Reaction R00230.
Alternative to steps 1-2: Acetate <=> Acetyl-CoA. ATP + Acetate + CoA <=> AMP + Diphosphate + Acetyl-CoA (R00235, EC 6.2.1.1). Catalysed by acetyl-CoA synthetase: acsA_1 (AOA66_0053).
(3) Acetyl-CoA <=> 5-Methyl-5,6,7,8-tetrahydromethanopterin. Reaction R09096 (cdhC2, cdhD, cdhE1), as in step 2 of module M00422.
(4) 5-Methyl-5,6,7,8-tetrahydromethanopterin + Coenzyme M => 2-(Methylthio)ethanesulfonate. Reaction R04347.
(5) 2-(Methylthio)ethanesulfonate + Coenzyme B <=> Methane + Coenzyme M 7-mercaptoheptanoylthreonine-phosphate heterodisulfide. Coenzyme B + 2-(Methylthio)ethanesulfonate <=> Coenzyme M 7-mercaptoheptanoylthreonine-phosphate heterodisulfide + Methane (R04541, EC 2.8.4.1). Catalysed by methyl-coenzyme M reductase alpha subunit: mcrA (AOA66_1761); methyl-coenzyme M reductase beta subunit: mrtB (AOA66_1769); methyl-coenzyme M reductase gamma subunit: mcrG (AOA66_1770).
(6) Coenzyme M 7-mercaptoheptanoylthreonine-phosphate heterodisulfide <=> Coenzyme B + Coenzyme M. Coenzyme B + Coenzyme M + 2 Oxidized ferredoxin <=> Coenzyme M 7-mercaptoheptanoylthreonine-phosphate heterodisulfide + 2 Reduced ferredoxin + 2 H+ (R11931, EC 1.8.7.3). Catalysed by heterodisulfide reductase subunit A2: hdrA_1 (AOA66_0155), hdrA_2 (AOA66_1510), hdlA_2 (AOA66_1512), hdrA_3 (AOA66_1513), hdrA_4 (AOA66_1526); heterodisulfide reductase subunit B2: hdrB_1 (AOA66_1507), hdrB_2 (AOA66_1731); heterodisulfide reductase subunit C2: hdrC_1 (AOA66_1508), hdrC_2 (AOA66_1732). Alternatively: Coenzyme M 7-mercaptoheptanoylthreonine-phosphate heterodisulfide + Dihydromethanophenazine <=> Coenzyme B + Coenzyme M + Methanophenazine (R04540, EC 1.8.98.1). Catalysed by heterodisulfide reductase subunit D: hdrD_3 (AOA66_1745), hdrD_4 (AOA66_1757). Alternatively: Coenzyme B + Coenzyme M + 2 Coenzyme F420 + 2 Reduced ferredoxin + 2 H+ <=> Coenzyme M 7-mercaptoheptanoylthreonine-phosphate heterodisulfide + 2 Reduced coenzyme F420 + 2 Oxidized ferredoxin (R11928, EC 1.8.98.4). Catalysed by heterodisulfide reductase subunit A2: hdrA_1, hdrA_2, hdlA_2, hdrA_3, hdrA_4; heterodisulfide reductase subunit B2: hdrB_1, hdrB_2; heterodisulfide reductase subunit C2: hdrC_1, hdrC_2. Alternatively: Coenzyme B + Coenzyme M + 2 Reduced ferredoxin + 2 H+ <=> Coenzyme M 7-mercaptoheptanoylthreonine-phosphate heterodisulfide + 2 Oxidized ferredoxin + 2 Hydrogen (R11943, EC 1.8.98.5). Catalysed by heterodisulfide reductase subunit A2: hdrA_1, hdrA_2, hdlA_2, hdrA_3, hdrA_4; heterodisulfide reductase subunit B2: hdrB_1, hdrB_2; heterodisulfide reductase subunit C2: hdrC_1, hdrC_2; F420-non-reducing hydrogenase large subunit: mvhA_2 (AOA66_1505); F420-non-reducing hydrogenase iron-sulfur subunit: vhcD (AOA66_1509), mvhD (AOA66_1511); F420-non-reducing hydrogenase small subunit: mvhG (AOA66_1506). Alternatively: Coenzyme B + Coenzyme M + 2 Reduced ferredoxin + 2 CO2 + 2 H+ <=> Coenzyme M 7-mercaptoheptanoylthreonine-phosphate heterodisulfide + 2 Oxidized ferredoxin + 2 Formate (R11944, EC 1.8.98.6). Catalysed by heterodisulfide reductase subunit A2: hdrA_1, hdrA_2, hdlA_2, hdrA_3, hdrA_4; heterodisulfide reductase subunit B2: hdrB_1, hdrB_2; heterodisulfide reductase subunit C2: hdrC_1, hdrC_2; F420-non-reducing hydrogenase iron-sulfur subunit: vhcD, mvhD.

De novo purine biosynthesis, PRPP + glutamine => IMP (module M00048, partly present):
(1) 5-Phospho-alpha-D-ribose 1-diphosphate + L-Glutamine <=> 5-Phosphoribosylamine. 5-Phosphoribosylamine + Diphosphate + L-Glutamate <=> L-Glutamine + 5-Phospho-alpha-D-ribose 1-diphosphate + H2O (R01072, EC 2.4.2.14). Catalysed by amidophosphoribosyltransferase: glmS_1 (AOA66_0593).
(2) 5-Phosphoribosylamine <=> 5'-Phosphoribosylglycinamide. ATP + 5-Phosphoribosylamine + Glycine <=> ADP + Orthophosphate + 5'-Phosphoribosylglycinamide (R04144, EC 6.3.4.13). Catalysed by fusion protein PurCD: AOA66_0594.
(3) 5'-Phosphoribosylglycinamide <=> 5'-Phosphoribosyl-N-formylglycinamide. Reaction R04325 or R06974.
(4) 5'-Phosphoribosyl-N-formylglycinamide <=> 2-(Formamido)-N1-(5'-phosphoribosyl)acetamidine. ATP + 5'-Phosphoribosyl-N-formylglycinamide + L-Glutamine + H2O <=> ADP + Orthophosphate + 2-(Formamido)-N1-(5'-phosphoribosyl)acetamidine + L-Glutamate (R04463, EC 6.3.5.3). Catalysed by phosphoribosylformylglycinamidine synthase subunit PurQ / glutaminase: AOA66_0709.
(5) 2-(Formamido)-N1-(5'-phosphoribosyl)acetamidine <=> Aminoimidazole ribotide. ATP + 2-(Formamido)-N1-(5'-phosphoribosyl)acetamidine <=> ADP + Orthophosphate + Aminoimidazole ribotide (R04208, EC 6.3.3.1). Catalysed by phosphoribosylformylglycinamidine cyclo-ligase: AOA66_0601.
(6) Aminoimidazole ribotide <=> 5-Carboxyamino-1-(5-phospho-D-ribosyl)imidazole. Reaction R07404.
(7) 5-Carboxyamino-1-(5-phospho-D-ribosyl)imidazole <=> 1-(5-Phospho-D-ribosyl)-5-amino-4-imidazolecarboxylate (R07405, EC 5.4.99.18). Catalysed by 5-(carboxyamino)imidazole ribonucleotide mutase: purE_2 (AOA66_0607).
(8) 1-(5-Phospho-D-ribosyl)-5-amino-4-imidazolecarboxylate <=> 1-(5'-Phosphoribosyl)-5-amino-4-(N-succinocarboxamide)-imidazole. ATP + 1-(5-Phospho-D-ribosyl)-5-amino-4-imidazolecarboxylate + L-Aspartate <=> ADP + Orthophosphate + 1-(5'-Phosphoribosyl)-5-amino-4-(N-succinocarboxamide)-imidazole (R04591, EC 6.3.2.6). Catalysed by phosphoribosylaminoimidazole-succinocarboxamide synthase: purC (AOA66_0606); fusion protein PurCD: AOA66_0594.
(9) 1-(5'-Phosphoribosyl)-5-amino-4-(N-succinocarboxamide)-imidazole <=> 1-(5'-Phosphoribosyl)-5-amino-4-imidazolecarboxamide. 1-(5'-Phosphoribosyl)-5-amino-4-(N-succinocarboxamide)-imidazole <=> Fumarate + 1-(5'-Phosphoribosyl)-5-amino-4-imidazolecarboxamide (R04559, EC 4.3.2.2). Catalysed by adenylosuccinate lyase: fumC_1 (AOA66_0198).
(10) 1-(5'-Phosphoribosyl)-5-amino-4-imidazolecarboxamide <=> 1-(5'-Phosphoribosyl)-5-formamido-4-imidazolecarboxamide. Formate + ATP + 1-(5'-Phosphoribosyl)-5-amino-4-imidazolecarboxamide <=> ADP + Orthophosphate + 1-(5'-Phosphoribosyl)-5-formamido-4-imidazolecarboxamide (R06975, EC 6.3.4.23). Catalysed by 5-formaminoimidazole-4-carboxamide-1-(beta)-D-ribofuranosyl 5'-monophosphate synthetase: purP (AOA66_0604).
(11) 1-(5'-Phosphoribosyl)-5-formamido-4-imidazolecarboxamide <=> IMP. Reaction R01127.

Gluconeogenesis, oxaloacetate => fructose-6P (module M00003, partly present):
(1) Oxaloacetate <=> Phosphoenolpyruvate. ATP + Oxaloacetate <=> ADP + Phosphoenolpyruvate + CO2 (R00341, EC 4.1.1.49). Catalysed by phosphoenolpyruvate carboxykinase (ATP): AOA66_0427.
(2) Phosphoenolpyruvate <=> 2-Phospho-D-glycerate. 2-Phospho-D-glycerate <=> Phosphoenolpyruvate + H2O (R00658, EC 4.2.1.11). Catalysed by enolase 1/2/3: eno (AOA66_1082).
(3) 2-Phospho-D-glycerate <=> 3-Phospho-D-glycerate (R01518, EC 5.4.2.12). Catalysed by 2,3-bisphosphoglycerate-independent phosphoglycerate mutase: apgM (AOA66_0351).
(4) 3-Phospho-D-glycerate <=> 3-Phospho-D-glyceroyl phosphate. ATP + 3-Phospho-D-glycerate <=> ADP + 3-Phospho-D-glyceroyl phosphate (R01512, EC 2.7.2.3). Catalysed by phosphoglycerate kinase: pgk (AOA66_1332).
(5) 3-Phospho-D-glyceroyl phosphate <=> D-Glyceraldehyde 3-phosphate. Reaction R01061 or R01063.
(6) D-Glyceraldehyde 3-phosphate <=> Glycerone phosphate (R01015, EC 5.3.1.1). Catalysed by triosephosphate isomerase (TIM): tpiA (AOA66_1571).
(7) Glycerone phosphate + D-Glyceraldehyde 3-phosphate <=> D-Fructose 1,6-bisphosphate. D-Fructose 1,6-bisphosphate <=> Glycerone phosphate + D-Glyceraldehyde 3-phosphate (R01068, EC 4.1.2.13). Catalysed by fructose 1,6-bisphosphate aldolase/phosphatase: AOA66_1583; fructose-bisphosphate aldolase / 2-amino-3,7-dideoxy-D-threo-hept-6-ulosonate synthase: aroA' (AOA66_0830).
(8) D-Fructose 1,6-bisphosphate <=> D-Fructose 6-phosphate. D-Fructose 1,6-bisphosphate + H2O <=> D-Fructose 6-phosphate + Orthophosphate (R00762, EC 3.1.3.11). Catalysed by fructose 1,6-bisphosphate aldolase/phosphatase: AOA66_1583.

Coenzyme A biosynthesis, archaea, 2-oxoisovalerate => 4-phosphopantoate => CoA (module M00914, partly present):
(1) 3-Methyl-2-oxobutanoic acid <=> 2-Dehydropantoate. Reaction R01226.
(2) 2-Dehydropantoate <=> (R)-Pantoate. (R)-Pantoate + NADP+ <=> 2-Dehydropantoate + NADPH + H+ (R02472, EC 1.1.1.169). Catalysed by 2-dehydropantoate 2-reductase: AOA66_0494.
(3) (R)-Pantoate <=> (R)-4-Phosphopantoate. ATP + (R)-Pantoate <=> ADP + (R)-4-Phosphopantoate (R09378, EC 2.7.1.169). Catalysed by pantoate kinase: AOA66_0498.
(4) (R)-4-Phosphopantoate <=> D-4'-Phosphopantothenate. ATP + (R)-4-Phosphopantoate + beta-Alanine <=> AMP + Diphosphate + D-4'-Phosphopantothenate (R09379, EC 6.3.2.36). Catalysed by 4-phosphopantoate---beta-alanine ligase: AOA66_0497.
